Streptomycin biosynthesis - Pseudomonas putida W619
KEGG pathway ppw00521
Organism: Pseudomonas putida W619 (Prokaryotes > Bacteria > other Gammaproteobacteria > Pseudomonas)
The steps and any description are KEGG's general ones. This genome's genes are matched to them by orthology.
Class: Metabolism > Biosynthesis of other secondary metabolites

Streptomycin is an aminocyclitol-aminoglycoside antibiotic produced by Streptomyces griseus. Streptomycin consists of aminocyclitol (streptidine), 6-deoxyhexose (streptose), and N-methyl-L-glucosamine moieties, which are formed by independent biosynthetic pathways. All of the moieties are derived from D-glucose. The streptidine moiety is synthesized via myo-inositol, which is then oxidized at C-1 and transaminated to give scyllo-inosamine. After phosphorylation, the compound is transamidinated by arginine. The same procedure is repeated at the C-3 position. The streptose moiety is made from D-glucose via a dTDP-glucose pathway. The exact biosynthetic route for the N-methyl-L-glucosamine moiety is unknown, though the biosynthetic gene cluster have been proposed.

[dTDP-L-Rha biosynthesis, Glc-1P => dTDP-L-Rha (module M00793, complete in this genome)]
1) D-Glucose 1-phosphate => dTDP-glucose. dTTP + D-Glucose 1-phosphate <=> Diphosphate + dTDP-glucose (R02328, EC 2.7.7.24). Catalysed by glucose-1-phosphate thymidylyltransferase: PputW619_1395.
2) dTDP-glucose => dTDP-4-oxo-6-deoxy-D-glucose. dTDP-glucose <=> dTDP-4-oxo-6-deoxy-D-glucose + H2O (R06513, EC 4.2.1.46). Catalysed by dTDP-glucose 4,6-dehydratase: PputW619_1397.
3) dTDP-4-oxo-6-deoxy-D-glucose <=> dTDP-4-dehydro-beta-L-rhamnose (R06514, EC 5.1.3.13). Catalysed by dTDP-4-dehydrorhamnose 3,5-epimerase: PputW619_1394, PputW619_3717, PputW619_4944.
4) dTDP-4-dehydro-beta-L-rhamnose => dTDP-L-rhamnose. dTDP-L-rhamnose + NADP+ <=> dTDP-4-dehydro-beta-L-rhamnose + NADPH + H+ (R02777, EC 1.1.1.133). Catalysed by dTDP-4-dehydrorhamnose reductase: PputW619_0553, PputW619_1396, PputW619_4945.

[Further reactions]
* D-Glucose 1-phosphate <=> D-Glucose 6-phosphate (R08639, EC 5.4.2.2). Catalysed by phosphoglucomutase: PputW619_2971; phosphomannomutase / phosphoglucomutase: PputW619_0183, PputW619_1384.
* 1D-myo-Inositol 3-phosphate => myo-Inositol. 1D-myo-Inositol 3-phosphate + H2O <=> myo-Inositol + Orthophosphate (R01187, EC 3.1.3.25). Catalysed by myo-inositol-1(or 4)-monophosphatase: PputW619_4340.
* D-Glucose => D-Glucose 6-phosphate. ATP + D-Glucose <=> ADP + D-Glucose 6-phosphate (R00299, EC 2.7.1.2). Catalysed by glucokinase: PputW619_4213.

[Compounds on the reference map, across all species]
D-Glucose; D-Glucose 6-phosphate; D-Glucose 1-phosphate; myo-Inositol; Streptomycin; dTDP-4-dehydro-beta-L-rhamnose; 2,4,6/3,5-Pentahydroxycyclohexanone; dTDP-glucose; Streptidine 6-phosphate; Streptomycin 6-phosphate; 1-Amino-1-deoxy-scyllo-inositol; Dihydrostreptomycin 6-phosphate; 1-Amino-1-deoxy-scyllo-inositol 4-phosphate; 1-Guanidino-1-deoxy-scyllo-inositol 4-phosphate; 1D-1-Guanidino-3-amino-1,3-dideoxy-scyllo-inositol; dTDP-L-rhamnose; dTDP-L-dihydrostreptose; 1D-myo-Inositol 3-phosphate; 1-Guanidino-1-deoxy-scyllo-inositol; 1D-1-Guanidino-1-deoxy-3-dehydro-scyllo-inositol; O-(1->4)-alpha-L-Dihydrostreptosyl-streptidine 6-phosphate; NDP-N-methyl-L-glucosamine; N1-Amidinostreptamine 6-phosphate; dTDP-4-oxo-6-deoxy-D-glucose

[Modules complete in this genome]
* dTDP-L-Rha biosynthesis, Glc-1P => dTDP-L-Rha (M00793)

[Related pathways]
* Polyketide sugar unit biosynthesis
